iCN652 (dxg-9527/mqc): Alternate Carbon Metabolism
Organism: Acinetobacter baumannii AYE
30 reactions and 32 genes.
The model file names no subsystems; reactions are grouped by the subsystem or pathway that their identifiers have in BiGG, VMH, KEGG or MetaCyc, so a group may be only a fragment of its pathway.

- D-Glucose 1-phosphate ⇌ D-Glucose 6-phosphate in the cytosol. Phosphoglucomutase (EC 5.4.2.2, 5.4.2.5, 5.4.2.8), encoded by ABAYE2928 or ABAYE3800.
- D-Glucose 6-phosphate + UDPglucose ⇌ H+ + Alpha,alpha'-Trehalose 6-phosphate + UDP C9H11N2O12P2 in the cytosol. Alpha,alpha-trehalose-phosphate synthase (UDP-forming) (EC 2.4.1.15), encoded by ABAYE3007.
- H2O + Alpha,alpha'-Trehalose 6-phosphate → D-Glucose 6-phosphate + D-Glucose in the cytosol. Trehalose-6-phosphate hydrolase (EC 3.2.1.122, 3.2.1.93), no gene assigned.
- H2O + Alpha,alpha'-Trehalose 6-phosphate → Phosphate + Trehalose in the cytosol. Trehalose-phosphatase (EC 3.1.3.12), encoded by ABAYE3006.
- 2-Deoxy-D-ribose 1-phosphate ⇌ 2-Deoxy-D-ribose 5-phosphate in the cytosol. Phosphopentomutase 2 (deoxyribose) (EC 5.4.2.7), no gene assigned.
- 2-Deoxy-D-ribose 5-phosphate → Acetaldehyde + Glyceraldehyde 3-phosphate in the cytosol. Deoxyribose-phosphate aldolase (EC 4.1.2.4), no gene assigned.
- Acetaldehyde + H2O + NAD+ → Acetate + 2 H+ + NADH in the cytosol. Aldehyde dehydrogenase (acetaldehyde, NAD) (EC 1.2.1.3, 1.2.1.5), encoded by ABAYE1028 or ABAYE1460 or ABAYE2333 or ABAYE2837.
- Acetaldehyde + H2O + NADP+ ⇌ Acetate + 2 H+ + NADPH in the cytosol. Aldehyde dehydrogenase (acetaldehyde, NADP) (EC 1.2.1.-, 1.2.1.4, 1.2.1.5), encoded by ABAYE1028 or ABAYE1460 or ABAYE2333 or ABAYE2837.
- ATP C10H12N5O13P3 + D-Gluconate → 6-Phospho-D-gluconate + ADP C10H12N5O10P2 + H+ in the cytosol. Gluconokinase (EC 2.7.1.12), encoded by ABAYE3278.
- Alpha-D-Ribose 1-phosphate ⇌ Alpha-D-Ribose 5-phosphate in the cytosol. Phosphopentomutase (EC 5.4.2, 5.4.2.2, 5.4.2.7), encoded by ABAYE2928 or ABAYE3800.
- ATP C10H12N5O13P3 + D-Fructose 1-phosphate → ADP C10H12N5O10P2 + D-Fructose 1,6-bisphosphate + H+ in the cytosol. Fructose-1-phosphate kinase (EC 2.7.1.56), encoded by ABAYE1613.
- D-Mannose 1-phosphate ⇌ D-Mannose 6-phosphate in the cytosol. Phosphomannomutase (EC 5.4.2.8), encoded by ABAYE2928 or ABAYE3800.
- D-Mannose 6-phosphate ⇌ D-Fructose 6-phosphate in the cytosol. Mannose-6-phosphate isomerase (EC 5.3.1.8), no gene assigned.
- L-Fuculose 1-phosphate ⇌ Dihydroxyacetone phosphate + L-Lactaldehyde in the cytosol. L-fuculose 1-phosphate aldolase (EC 4.1.2.17), encoded by ABAYE3670.
- UDPglucose ⇌ UDPgalactose in the cytosol. UDPglucose 4-epimerase (EC 5.1.3.2), encoded by ABAYE1562 or ABAYE3804.
- 2-Phosphoglycolate + H2O → Glycolate C2H3O3 + Phosphate in the cytosol. Phosphoglycolate phosphatase (EC 3.1.3.18), encoded by ABAYE0081 or ABAYE2988 or ABAYE3373 or ABAYE3498 or ABAYE3835.
- Hydroxypyruvate ⇌ 2-Hydroxy-3-oxopropanoate in the cytosol. Hydroxypyruvate isomerase (EC 5.3.1.22), encoded by ABAYE3188.
- 2-Hydroxy-3-oxopropanoate + H+ + NADH ⇌ (R)-Glycerate + NAD+ in the cytosol. Tartronate semialdehyde reductase (EC 1.1.1, 1.1.1.60), encoded by ABAYE1786.
- Methylisocitrate ⇌ Pyruvate + Succinate in the cytosol. Methylisocitrate lyase (EC 4.1.3.30), encoded by ABAYE3793.
- D-Malate + NAD+ → CO2 + NADH + Pyruvate in the cytosol. Malate decarboxylating oxidoreductase (decarboxylating) (EC 1.1.1.83), encoded by ABAYE2964.
- ATP C10H12N5O13P3 + Glycerol → ADP C10H12N5O10P2 + Glycerol 3-phosphate + H+ in the cytosol. Glycerol kinase (EC 2.7.1.30), encoded by ABAYE0816.
- Glycerol 3-phosphate + NADP+ → Dihydroxyacetone phosphate + H+ + NADPH in the cytosol. Glycerol-3-phosphate dehydrogenase (NADP) (EC 1.1.1.94), encoded by ABAYE1223.
- H2O + NAD+ + Phenylacetaldehyde ⇌ 2 H+ + NADH + Phenylacetic acid in the cytosol. Aldehyde dehydrogenase (phenylacetaldehyde, NAD) (EC 1.2.1.39, 1.2.1.5), encoded by ABAYE1712.
- ATP C10H12N5O13P3 + CoA + Phenylacetic acid ⇌ AMP C10H12N5O7P + Phenylacetyl-CoA + Diphosphate in the cytosol. Phenylacetate-CoA ligase (EC 6.2.1.30), encoded by ABAYE2366.
- 2-Oxoglutarate + O2 + Taurine C2H7NO3S → Aminoacetaldehyde + CO2 + H+ + Sulfite + Succinate in the cytosol. Taurine dioxygenase (EC 1.14.11.17), encoded by ABAYE2209.
- D-Ribulose 5-phosphate ⇌ D-Arabinose 5-phosphate in the cytosol. Arabinose-5-phosphate isomerase (EC 5.3.1.13), encoded by ABAYE2492.
- 2-Oxobutanoate + CoA → Formate + Propanoyl-CoA in the cytosol. 2-Oxobutanoate formate lyase (EC 2.3.1, 2.3.1.54), no gene assigned.
- Phosphate + Propanoyl-CoA ⇌ CoA + Propanoyl phosphate in the cytosol. Phosphate acetyltransferase (EC 2.3.1.222, 2.3.1.8), encoded by ABAYE1138 or ABAYE3283.
- ADP C10H12N5O10P2 + Propanoyl phosphate ⇌ ATP C10H12N5O13P3 + Propionate (n-C3:0) in the cytosol. Propionate kinase (EC 2.7.2.15), encoded by ABAYE3282.
- H2O + Oxaloacetate + Propanoyl-CoA → 2-Methylcitrate + CoA + H+ in the cytosol. 2-methylcitrate synthase (EC 2.3.3.5), encoded by ABAYE3792.

Genes: ABAYE2928, ABAYE3800, ABAYE1028, ABAYE1460, ABAYE2333, ABAYE2837, ABAYE3278, ABAYE1613, ABAYE3670, ABAYE1562, ABAYE3804, ABAYE3007, ABAYE3006, ABAYE0081, ABAYE2988, ABAYE3373, ABAYE3498, ABAYE3835, ABAYE1786, ABAYE3188, ABAYE3282, ABAYE1138, ABAYE3283, ABAYE3792, ABAYE3793, ABAYE2964, ABAYE0816, ABAYE1223, ABAYE1712, ABAYE2366, ABAYE2209, ABAYE2492